Biosynthesis of cofactors - Ralstonia pickettii DTP0602 (part 2 of 2)
KEGG pathway rpj01240
Organism: Ralstonia pickettii DTP0602 (Prokaryotes > Bacteria > Betaproteobacteria > Ralstonia)
Projected from a reference pathway through KEGG orthologs, so not all of it need apply to this organism.

Pimeloyl-ACP biosynthesis, BioC-BioH pathway, malonyl-ACP => pimeloyl-ACP (module M00572, partly present)
5. Enoylglutaryl-[acp] methyl ester => Glutaryl-[acp] methyl ester. Enoylglutaryl-[acp] methyl ester + NADPH + H+ <=> Glutaryl-[acp] methyl ester + NADP+ (R10118, EC 1.3.1.10). Catalysed by enoyl-[acyl-carrier protein] reductase I: N234_03370, N234_13915.
6. Glutaryl-[acp] methyl ester => 3-Ketopimeloyl-[acp] methyl ester. Glutaryl-[acp] methyl ester + Malonyl-[acyl-carrier protein] <=> 3-Ketopimeloyl-[acp] methyl ester + CO2 + Acyl-carrier protein (R10119, EC 2.3.1.179, 2.3.1.41). Catalysed by 3-oxoacyl-[acyl-carrier-protein] synthase I: N234_29990, N234_34085; 3-oxoacyl-[acyl-carrier-protein] synthase II: N234_14595, N234_34100.
7. 3-Ketopimeloyl-[acp] methyl ester => 3-Hydroxypimeloyl-[acp] methyl ester. 3-Ketopimeloyl-[acp] methyl ester + NADPH + H+ <=> 3-Hydroxypimeloyl-[acp] methyl ester + NADP+ (R10120, EC 1.1.1.100). Catalysed by 3-oxoacyl-[acyl-carrier protein] reductase: fabG, N234_04365, N234_06380, N234_14605, N234_17975, N234_21385, N234_21870, N234_22395, N234_27635, N234_34565, N234_35185, N234_35190, N234_36645, N234_37195.
8. 3-Hydroxypimeloyl-[acp] methyl ester => Enoylpimeloyl-[acp] methyl ester. 3-Hydroxypimeloyl-[acp] methyl ester <=> Enoylpimeloyl-[acp] methyl ester + H2O (R10121, EC 4.2.1.59). Catalysed by 3-hydroxyacyl-[acyl-carrier-protein] dehydratase: fabZ.
9. Enoylpimeloyl-[acp] methyl ester => Pimeloyl-[acyl-carrier protein] methyl ester. Enoylpimeloyl-[acp] methyl ester + NADPH + H+ <=> Pimeloyl-[acyl-carrier protein] methyl ester + NADP+ (R10122, EC 1.3.1.10). Catalysed by enoyl-[acyl-carrier protein] reductase I: N234_03370, N234_13915.
10. Pimeloyl-[acyl-carrier protein] methyl ester => Pimeloyl-[acyl-carrier protein]. Reaction R09725. No gene is listed for this step.

Riboflavin biosynthesis, plants and bacteria, GTP => riboflavin/FMN/FAD (module M00125, partly present)
1. GTP => 2,5-Diamino-6-(5-phospho-D-ribosylamino)pyrimidin-4(3H)-one. GTP + 4 H2O <=> Formate + 2,5-Diamino-6-(5-phospho-D-ribosylamino)pyrimidin-4(3H)-one + 2 Orthophosphate (R00425, EC 3.5.4.25). Catalysed by GTP cyclohydrolase II: N234_29680; 3,4-dihydroxy 2-butanone 4-phosphate synthase / GTP cyclohydrolase II: N234_16140.
2. 2,5-Diamino-6-(5-phospho-D-ribosylamino)pyrimidin-4(3H)-one => 5-Amino-6-(5'-phosphoribosylamino)uracil. 2,5-Diamino-6-(5-phospho-D-ribosylamino)pyrimidin-4(3H)-one + H2O <=> 5-Amino-6-(5'-phosphoribosylamino)uracil + Ammonia (R03459, EC 3.5.4.26). Catalysed by diaminohydroxyphosphoribosylaminopyrimidine deaminase / 5-amino-6-(5-phosphoribosylamino)uracil reductase: ribD (N234_16105).
3. 5-Amino-6-(5'-phosphoribosylamino)uracil => 5-Amino-6-(5'-phospho-D-ribitylamino)uracil. 5-Amino-6-(5'-phospho-D-ribitylamino)uracil + NADP+ <=> 5-Amino-6-(5'-phosphoribosylamino)uracil + NADPH + H+ (R03458, EC 1.1.1.193). Catalysed by diaminohydroxyphosphoribosylaminopyrimidine deaminase / 5-amino-6-(5-phosphoribosylamino)uracil reductase: ribD.
4. 5-Amino-6-(5'-phospho-D-ribitylamino)uracil => 5-Amino-6-(1-D-ribitylamino)uracil. Reaction R07280. No gene is listed for this step.
5. New starting compound: D-Ribulose 5-phosphate => L-3,4-Dihydroxybutan-2-one 4-phosphate. D-Ribulose 5-phosphate <=> L-3,4-Dihydroxybutan-2-one 4-phosphate + Formate (R07281, EC 4.1.99.12). Catalysed by 3,4-dihydroxy 2-butanone 4-phosphate synthase: N234_27230; 3,4-dihydroxy 2-butanone 4-phosphate synthase / GTP cyclohydrolase II: N234_16140.
6. 5-Amino-6-(1-D-ribitylamino)uracil + L-3,4-Dihydroxybutan-2-one 4-phosphate => 6,7-Dimethyl-8-(D-ribityl)lumazine. 5-Amino-6-(1-D-ribitylamino)uracil + L-3,4-Dihydroxybutan-2-one 4-phosphate <=> 6,7-Dimethyl-8-(D-ribityl)lumazine + 2 H2O + Orthophosphate (R04457, EC 2.5.1.78). Catalysed by 6,7-dimethyl-8-ribityllumazine synthase: N234_16145.
7. 6,7-Dimethyl-8-(D-ribityl)lumazine => Riboflavin. 2 6,7-Dimethyl-8-(D-ribityl)lumazine <=> Riboflavin + 5-Amino-6-(1-D-ribitylamino)uracil (R00066, EC 2.5.1.9). Catalysed by riboflavin synthase: N234_16110.
8. Riboflavin => FMN. ATP + Riboflavin <=> ADP + FMN (R00549, EC 2.7.1.26). Catalysed by riboflavin kinase / FMN adenylyltransferase: N234_17375, N234_22400.
9. FMN => FAD. ATP + FMN <=> Diphosphate + FAD (R00161, EC 2.7.7.2). Catalysed by riboflavin kinase / FMN adenylyltransferase: N234_17375, N234_22400.

Ubiquinone biosynthesis, prokaryotes, chorismate (+ polyprenyl-PP) => ubiquinol (module M00117, partly present)
1. Chorismate <=> 4-Hydroxybenzoate. Reaction R01302 (N234_17980), as in step 1 of module M00989.
2. 4-Hydroxybenzoate + all-trans-Polyprenyl diphosphate => 4-Hydroxy-3-polyprenylbenzoate. Reaction R05000 (N234_17690), as in step 2 of module M00989.
3. 4-Hydroxy-3-polyprenylbenzoate => 2-Polyprenylphenol. Reaction R04985 (N234_16165, N234_18905), as in step 3 of module M00989.
4. 2-Polyprenylphenol => 2-Polyprenyl-6-hydroxyphenol. Reaction R08768. No gene is listed for this step.
5. 2-Polyprenyl-6-hydroxyphenol => 2-Polyprenyl-6-methoxyphenol. Reaction R08769 (N234_03980), as in step 5 of module M00989.
6. 2-Polyprenyl-6-methoxyphenol => 2-Methoxy-6-all-trans-polyprenyl-1,4-benzoquinol. 2-Polyprenyl-6-methoxyphenol + Oxygen <=> 2-Methoxy-6-all-trans-polyprenyl-1,4-benzoquinol + H2O (R12658, EC 1.14.13.-). Catalysed by 2-octaprenyl-6-methoxyphenol hydroxylase: N234_02435.
7. 2-Methoxy-6-all-trans-polyprenyl-1,4-benzoquinol => 5-Methoxy-2-methyl-3-(all-trans-polyprenyl)benzene-1,4-diol. Reaction R09737 (ubiE), as in step 7 of module M00989.
8. 5-Methoxy-2-methyl-3-(all-trans-polyprenyl)benzene-1,4-diol => 3-Demethylubiquinol. 5-Methoxy-2-methyl-3-(all-trans-polyprenyl)benzene-1,4-diol + Reduced acceptor + Oxygen <=> 3-Demethylubiquinol + Acceptor + H2O (R12067, EC 1.14.99.60). Catalysed by 3-demethoxyubiquinol 3-hydroxylase: N234_18515.
9. 3-Demethylubiquinol => Ubiquinol. Reaction R12657 (N234_03980), as in step 9 of module M00989.

De novo pyrimidine biosynthesis, glutamine (+ PRPP) => UMP (module M00051, partly present)
1. L-Glutamine => Carbamoyl phosphate. 2 ATP + L-Glutamine + HCO3- + H2O <=> 2 ADP + Orthophosphate + L-Glutamate + Carbamoyl phosphate (R00575, EC 6.3.5.5). Catalysed by carbamoyl-phosphate synthase large subunit: carB (N234_14045); carbamoyl-phosphate synthase small subunit: N234_14055.
2. Carbamoyl phosphate => N-Carbamoyl-L-aspartate. Carbamoyl phosphate + L-Aspartate <=> Orthophosphate + N-Carbamoyl-L-aspartate (R01397, EC 2.1.3.2). Catalysed by aspartate carbamoyltransferase catalytic subunit: pyrB (N234_16705).
3. N-Carbamoyl-L-aspartate => (S)-Dihydroorotate. (S)-Dihydroorotate + H2O <=> N-Carbamoyl-L-aspartate (R01993, EC 3.5.2.3). Catalysed by dihydroorotase: N234_02310, N234_16700, N234_23190.
4. (S)-Dihydroorotate => Orotate. (S)-Dihydroorotate + Quinone <=> Orotate + Hydroquinone (R01868, EC 1.3.5.2). Catalysed by dihydroorotate dehydrogenase: N234_07000. Alternatively: (S)-Dihydroorotate + NAD+ <=> Orotate + H+ + NADH (R01869, EC 1.3.1.14). Catalysed by dihydroorotate dehydrogenase electron transfer subunit: N234_23205; dihydroorotate dehydrogenase (NAD+) catalytic subunit: N234_23200.
5. Orotate + 5-Phospho-alpha-D-ribose 1-diphosphate => Orotidine 5'-phosphate. Orotidine 5'-phosphate + Diphosphate <=> Orotate + 5-Phospho-alpha-D-ribose 1-diphosphate (R01870, EC 2.4.2.10). Catalysed by orotate phosphoribosyltransferase: N234_00905.
6. Orotidine 5'-phosphate => UMP. Orotidine 5'-phosphate <=> UMP + CO2 (R00965, EC 4.1.1.23). Catalysed by orotidine-5'-phosphate decarboxylase: N234_17940.

NAD biosynthesis, tryptophan => quinolinate => NAD (module M00912, partly present)
1. L-Tryptophan => L-Formylkynurenine. L-Tryptophan + Oxygen <=> L-Formylkynurenine (R00678, EC 1.13.11.11). Catalysed by tryptophan 2,3-dioxygenase: N234_15865, N234_22310.
2. L-Formylkynurenine => L-Kynurenine. L-Formylkynurenine + H2O <=> Formate + L-Kynurenine (R01959, EC 3.5.1.9). Catalysed by arylformamidase: N234_17120; arylformamidase: N234_15855.
3. L-Kynurenine => 3-Hydroxy-L-kynurenine. Reaction R01960. No gene is listed for this step.
4. 3-Hydroxy-L-kynurenine => 3-Hydroxyanthranilate. 3-Hydroxy-L-kynurenine + H2O <=> 3-Hydroxyanthranilate + L-Alanine (R02668, EC 3.7.1.3). Catalysed by kynureninase: N234_15860.
5. 3-Hydroxyanthranilate => 2-Amino-3-carboxymuconate semialdehyde. Reaction R02665. No gene is listed for this step.
6. 2-Amino-3-carboxymuconate semialdehyde => Quinolinate. Quinolinate + H2O <=> 2-Amino-3-carboxymuconate semialdehyde (R04293). Non-enzymatic.
7. Quinolinate => Nicotinate D-ribonucleotide. Reaction R03348 (N234_17335), as in step 3 of module M00115.
8. Nicotinate D-ribonucleotide => Deamino-NAD+. Reaction R03005 (N234_04265), as in step 4 of module M00115.
9. Deamino-NAD+ => NAD+. Reaction R00257 (nadE), as in step 5 of module M00115.

Thiamine biosynthesis, prokaryotes, AIR (+ DXP/glycine) => TMP/TPP (module M00895, partly present)
1. Sulfur-carrier protein => Adenylyl-[sulfur-carrier protein]. Reaction R07459. No gene is listed for this step.
2. Adenylyl-[sulfur-carrier protein] => Thiocarboxy-[sulfur-carrier protein]. Reaction R07461. No gene is listed for this step.
3. New starting compound: Glycine => Iminoglycine. Glycine + Oxygen <=> Iminoglycine + Hydrogen peroxide (R07463, EC 1.4.3.19). Catalysed by glycine oxidase: N234_00965.
4. 1-Deoxy-D-xylulose 5-phosphate + Iminoglycine + Thiocarboxy-[sulfur-carrier protein] => 2-[(2R,5Z)-2-Carboxy-4-methylthiazol-5(2H)-ylidene]ethyl phosphate. 1-Deoxy-D-xylulose 5-phosphate + Iminoglycine + Thiocarboxy-[sulfur-carrier protein] <=> 2-[(2R,5Z)-2-Carboxy-4-methylthiazol-5(2H)-ylidene]ethyl phosphate + Sulfur-carrier protein + 2 H2O (R10247, EC 2.8.1.10). Catalysed by thiazole synthase: N234_00975.
5. 2-[(2R,5Z)-2-Carboxy-4-methylthiazol-5(2H)-ylidene]ethyl phosphate => 2-(2-Carboxy-4-methylthiazol-5-yl)ethyl phosphate. Reaction R09977. No gene is listed for this step.
6. New starting compound: Aminoimidazole ribotide => 4-Amino-2-methyl-5-(phosphooxymethyl)pyrimidine. Aminoimidazole ribotide + S-Adenosyl-L-methionine <=> 4-Amino-2-methyl-5-(phosphooxymethyl)pyrimidine + 5'-Deoxyadenosine + L-Methionine + Formate + CO (R03472, EC 4.1.99.17). Catalysed by phosphomethylpyrimidine synthase: N234_00960.
7. 4-Amino-2-methyl-5-(phosphooxymethyl)pyrimidine => 4-Amino-5-hydroxymethyl-2-methylpyrimidine diphosphate. ATP + 4-Amino-2-methyl-5-(phosphooxymethyl)pyrimidine <=> ADP + 4-Amino-5-hydroxymethyl-2-methylpyrimidine diphosphate (R04509, EC 2.7.4.7). Catalysed by hydroxymethylpyrimidine/phosphomethylpyrimidine kinase: N234_01010.
8. 4-Amino-5-hydroxymethyl-2-methylpyrimidine diphosphate + 2-(2-Carboxy-4-methylthiazol-5-yl)ethyl phosphate => Thiamin monophosphate. 4-Amino-5-hydroxymethyl-2-methylpyrimidine diphosphate + 2-(2-Carboxy-4-methylthiazol-5-yl)ethyl phosphate <=> Thiamin monophosphate + Diphosphate + CO2 (R10712, EC 2.5.1.3). Catalysed by thiamine-phosphate pyrophosphorylase: N234_00980.
9. Thiamin monophosphate => Thiamin diphosphate. ATP + Thiamin monophosphate <=> ADP + Thiamin diphosphate (R00617, EC 2.7.4.16). Catalysed by thiamine-monophosphate kinase: N234_17925.

Pyridoxal phosphate biosynthesis, erythrose-4P => pyridoxal-P (module M00124, partly present)
1. D-Erythrose 4-phosphate <=> 4-Phospho-D-erythronate. Reaction R01825. No gene is listed for this step.
2. 4-Phospho-D-erythronate <=> 2-Oxo-3-hydroxy-4-phosphobutanoate. Reaction R04210. No gene is listed for this step.
3. 2-Oxo-3-hydroxy-4-phosphobutanoate <=> O-Phospho-4-hydroxy-L-threonine. O-Phospho-4-hydroxy-L-threonine + 2-Oxoglutarate <=> 2-Oxo-3-hydroxy-4-phosphobutanoate + L-Glutamate (R05085, EC 2.6.1.52). Catalysed by phosphoserine aminotransferase: N234_04000.
4. O-Phospho-4-hydroxy-L-threonine => 2-Amino-3-oxo-4-phosphonooxybutyrate. O-Phospho-4-hydroxy-L-threonine + NAD+ <=> 2-Amino-3-oxo-4-phosphonooxybutyrate + NADH + H+ (R05681, EC 1.1.1.262). Catalysed by 4-hydroxythreonine-4-phosphate dehydrogenase: pdxA (N234_02480), N234_21940.
5. 2-Amino-3-oxo-4-phosphonooxybutyrate => 3-Amino-2-oxopropyl phosphate. 2-Amino-3-oxo-4-phosphonooxybutyrate <=> 3-Amino-2-oxopropyl phosphate + CO2 (R07406, EC 1.1.1.262). Catalysed by 4-hydroxythreonine-4-phosphate dehydrogenase: pdxA, N234_21940.
6. 3-Amino-2-oxopropyl phosphate => Pyridoxine phosphate. 3-Amino-2-oxopropyl phosphate + 1-Deoxy-D-xylulose 5-phosphate <=> Pyridoxine phosphate + Orthophosphate + 2 H2O (R05838, EC 2.6.99.2). Catalysed by pyridoxine 5-phosphate synthase: N234_14535.
7. Pyridoxine phosphate => Pyridoxal phosphate. Pyridoxine phosphate + Oxygen <=> Hydrogen peroxide + Pyridoxal phosphate (R00278, EC 1.4.3.5). Catalysed by pyridoxamine 5'-phosphate oxidase: N234_15785.

C1-unit interconversion, prokaryotes (module M00140, partly present)
1. Tetrahydrofolate => 5,10-Methylenetetrahydrofolate. 5,10-Methylenetetrahydrofolate + Glycine + H2O <=> Tetrahydrofolate + L-Serine (R00945, EC 2.1.2.1). Catalysed by glycine hydroxymethyltransferase: N234_16050.
2. 5,10-Methylenetetrahydrofolate <=> 5,10-Methenyltetrahydrofolate. 5,10-Methylenetetrahydrofolate + NADP+ <=> 5,10-Methenyltetrahydrofolate + NADPH (R01220, EC 1.5.1.5). Catalysed by methylenetetrahydrofolate dehydrogenase (NADP+) / methenyltetrahydrofolate cyclohydrolase: N234_06850.
3. 5,10-Methenyltetrahydrofolate <=> 10-Formyltetrahydrofolate. 5,10-Methenyltetrahydrofolate + H2O <=> 10-Formyltetrahydrofolate + H+ (R01655, EC 3.5.4.9). Catalysed by methylenetetrahydrofolate dehydrogenase (NADP+) / methenyltetrahydrofolate cyclohydrolase: N234_06850.
4. 10-Formyltetrahydrofolate => Tetrahydrofolate. Reaction R00943. No gene is listed for this step.

Further reactions
* Uroporphyrinogen III => Precorrin 2. 2 S-Adenosyl-L-methionine + Uroporphyrinogen III <=> 2 S-Adenosyl-L-homocysteine + Precorrin 2 (R03194, EC 2.1.1.107). Catalysed by uroporphyrin-III C-methyltransferase: N234_17065, N234_32875; uroporphyrinogen III methyltransferase / synthase: N234_16740.
* Sirohydrochlorin => Cobalt-sirohydrochlorin. Sirohydrochlorin + Cobalt ion <=> Cobalt-sirohydrochlorin + 2 H+ (R05807, EC 4.99.1.3). Catalysed by sirohydrochlorin cobaltochelatase: N234_17060.
* Hydrogenobyrinate a,c diamide => Cob(II)yrinate a,c diamide. Hydrogenobyrinate a,c diamide + Cobalt ion + ATP + H2O <=> Cob(II)yrinate a,c diamide + Orthophosphate + ADP + H+ (R05227, EC 6.6.1.2). Catalysed by cobaltochelatase CobS: N234_31110; cobaltochelatase CobT: N234_31105.
* Demethylmenaquinol => Menaquinol. Demethylmenaquinol + S-Adenosyl-L-methionine <=> Menaquinol + S-Adenosyl-L-homocysteine (R09736, EC 2.1.1.163). Catalysed by demethylmenaquinone methyltransferase / 2-methoxy-6-polyprenyl-1,4-benzoquinol methylase: ubiE.
* Coproporphyrin III => Fe-coproporphyrin III. Fe-coproporphyrin III + 2 H+ <=> Coproporphyrin III + Fe2+ (R11329, EC 4.99.1.9). Catalysed by protoporphyrin/coproporphyrin ferrochelatase: hemH.
* 3-Methoxy-4-hydroxy-5-polyprenylbenzoate => 2-Polyprenyl-6-methoxyphenol. 3-Methoxy-4-hydroxy-5-polyprenylbenzoate <=> 2-Polyprenyl-6-methoxyphenol + CO2 (R08772, EC 4.1.1.130). Catalysed by 4-hydroxy-3-methoxy-5-polyprenylbenzoate decarboxylase: N234_10380.
* D-Glucose 1-phosphate => UDP-glucose. UTP + D-Glucose 1-phosphate <=> Diphosphate + UDP-glucose (R00289, EC 2.7.7.9). Catalysed by UTP--glucose-1-phosphate uridylyltransferase: N234_08190, N234_15570.
* UDP-glucose => UDP-glucuronate. UDP-glucose + H2O + 2 NAD+ <=> UDP-glucuronate + 2 NADH + 2 H+ (R00286, EC 1.1.1.22). Catalysed by UDPglucose 6-dehydrogenase: N234_04055.
* L-Gulonate => L-Gulono-1,4-lactone. L-Gulono-1,4-lactone + H2O <=> L-Gulonate (R02933, EC 3.1.1.17). Catalysed by gluconolactonase: N234_26310.
* 3-Aminopropanal => beta-Alanine. 3-Aminopropanal + NAD+ + H2O <=> beta-Alanine + NADH + H+ (R00904, EC 1.2.1.3). Catalysed by aldehyde dehydrogenase (NAD+): N234_03770, N234_11175, N234_12630, N234_23300, N234_29465, N234_36370.
* 8-Amino-7-(carboxyamino)nonanoate => Dethiobiotin. 8-Amino-7-(carboxyamino)nonanoate + ATP <=> Dethiobiotin + ADP + Orthophosphate (R12934, EC 6.3.3.3). Catalysed by dethiobiotin synthetase: N234_00700.
* Siroheme => 12,18-Didecarboxysiroheme. Siroheme <=> 12,18-Didecarboxysiroheme + 2 CO2 (R12000, EC 4.1.1.111). Catalysed by siroheme decarboxylase: N234_32850, N234_32855, N234_32860.
* Chorismate => 4-Amino-4-deoxychorismate. Chorismate + L-Glutamine <=> 4-Amino-4-deoxychorismate + L-Glutamate (R01716, EC 2.6.1.85). Catalysed by para-aminobenzoate synthetase / 4-amino-4-deoxychorismate lyase: N234_17590.
* 4-Amino-4-deoxychorismate => 4-Aminobenzoate. 4-Amino-4-deoxychorismate <=> 4-Aminobenzoate + Pyruvate (R05553, EC 4.1.3.38). Catalysed by para-aminobenzoate synthetase / 4-amino-4-deoxychorismate lyase: N234_17590.
* Phylloquinone => Phylloquinol. Phylloquinone + NADH + H+ <=> Phylloquinol + NAD+ (R03816, EC 1.6.5.2). Catalysed by NAD(P)H dehydrogenase (quinone): N234_05925, N234_33055, N234_36945; NAD(P)H dehydrogenase (quinone): N234_06225, N234_06500, N234_22340, N234_32185; NAD(P)H dehydrogenase (quinone): N234_34920.
* Heme => Heme O. Heme + H2O + trans,trans-Farnesyl diphosphate <=> Heme O + Diphosphate (R07411, EC 2.5.1.141). Catalysed by heme o synthase: N234_01635.
* Heme O => Heme A. Heme O + H2O + 2 Acceptor <=> Heme A + 2 Reduced acceptor (R07412, EC 1.17.99.9). Catalysed by heme a synthase: N234_01630.
* GTP => 7,8-Dihydroneopterin 3'-triphosphate. GTP + H2O <=> 7,8-Dihydroneopterin 3'-triphosphate + Formate (R00424, EC 3.5.4.16). Catalysed by GTP cyclohydrolase IA: N234_31455; GTP cyclohydrolase IB: N234_15465.
* 7,8-Dihydroneopterin 3'-triphosphate => 6-Pyruvoyltetrahydropterin. 7,8-Dihydroneopterin 3'-triphosphate <=> 6-Pyruvoyltetrahydropterin + Triphosphate (R04286, EC 4.2.3.12). Catalysed by 6-pyruvoyltetrahydropterin/6-carboxytetrahydropterin synthase: N234_11200.
* 4-Methyl-5-(2-phosphooxyethyl)thiazole + 4-Amino-5-hydroxymethyl-2-methylpyrimidine diphosphate => Thiamin monophosphate. 4-Amino-5-hydroxymethyl-2-methylpyrimidine diphosphate + 4-Methyl-5-(2-phosphooxyethyl)thiazole <=> Diphosphate + Thiamin monophosphate (R03223, EC 2.5.1.3). Catalysed by thiamine-phosphate pyrophosphorylase: N234_00980.
* Menaquinone => Menaquinol. Menaquinone + H+ + NADH <=> Menaquinol + NAD+ (R02964, EC 1.6.5.2). Catalysed by NAD(P)H dehydrogenase (quinone): N234_05925, N234_33055, N234_36945; NAD(P)H dehydrogenase (quinone): N234_06225, N234_06500, N234_22340, N234_32185; NAD(P)H dehydrogenase (quinone): N234_34920.
* NAD+ => NADP+. ATP + NAD+ <=> ADP + NADP+ (R00104, EC 2.7.1.23). Catalysed by NAD+ kinase: ppnK (N234_05340).
* Dihydrofolate <=> Folate. Dihydrofolate + NAD+ <=> Folate + NADH + H+ (R02235, EC 1.5.1.3). Catalysed by dihydrofolate reductase: N234_15285.
* Folate => Tetrahydrofolate. Tetrahydrofolate + 2 NAD+ <=> Folate + 2 NADH + 2 H+ (R00937, EC 1.5.1.3). Catalysed by dihydrofolate reductase: N234_15285.
* Tetrahydrofolate <=> THF-L-glutamate. ATP + Tetrahydrofolate + L-Glutamate <=> ADP + Orthophosphate + THF-L-glutamate (R00942, EC 6.3.2.17). Catalysed by dihydrofolate synthase / folylpolyglutamate synthase: N234_14810.
* Folate => Tetrahydrofolate. Tetrahydrofolate + 2 NADP+ <=> Folate + 2 NADPH + 2 H+ (R00940, EC 1.5.1.3). Catalysed by dihydrofolate reductase: N234_15285.
* Dihydrofolate <=> Folate. Dihydrofolate + NADP+ <=> Folate + NADPH + H+ (R02236, EC 1.5.1.3). Catalysed by dihydrofolate reductase: N234_15285.
* 4-Amino-5-hydroxymethyl-2-methylpyrimidine => 4-Amino-2-methyl-5-(phosphooxymethyl)pyrimidine. ATP + 4-Amino-5-hydroxymethyl-2-methylpyrimidine <=> ADP + 4-Amino-2-methyl-5-(phosphooxymethyl)pyrimidine (R03471, EC 2.7.1.49). Catalysed by hydroxymethylpyrimidine/phosphomethylpyrimidine kinase: N234_01010.
* Enzyme N6-(dihydrolipoyl)lysine <=> Enzyme N6-(lipoyl)lysine. Enzyme N6-(dihydrolipoyl)lysine + NAD+ <=> Enzyme N6-(lipoyl)lysine + NADH + H+ (R07618, EC 1.8.1.4). Catalysed by dihydrolipoyl dehydrogenase: N234_06885, N234_13475, N234_26550, N234_30790.
* L-Methionine => S-Adenosyl-L-methionine. Orthophosphate + Diphosphate + S-Adenosyl-L-methionine <=> ATP + L-Methionine + H2O (R00177, EC 2.5.1.6). Catalysed by S-adenosylmethionine synthetase: N234_00935, N234_08915.
* Nicotinamide => Nicotinate. Nicotinamide + H2O <=> Nicotinate + Ammonia (R01268, EC 3.5.1.19). Catalysed by nicotinamidase/pyrazinamidase: N234_07615.
* Nicotinate => Nicotinate D-ribonucleotide. Nicotinate D-ribonucleotide + Diphosphate + ADP + Orthophosphate <=> Nicotinate + 5-Phospho-alpha-D-ribose 1-diphosphate + ATP + H2O + H+ (R01724, EC 6.3.4.21). Catalysed by nicotinate phosphoribosyltransferase: N234_08720, N234_14710.
* Cob(I)alamin => Cobamide coenzyme. ATP + Cob(I)alamin <=> Triphosphate + Cobamide coenzyme (R01492, EC 2.5.1.17). Catalysed by cob(I)alamin adenosyltransferase: N234_17605; cob(I)alamin adenosyltransferase: N234_16940.
* 3-(4-Hydroxyphenyl)pyruvate => Homogentisate. 3-(4-Hydroxyphenyl)pyruvate + Oxygen <=> Homogentisate + CO2 (R02521, EC 1.13.11.27). Catalysed by 4-hydroxyphenylpyruvate dioxygenase: N234_26445, N234_30990.
* L-Cysteine => [Enzyme]-S-sulfanylcysteine. [Enzyme]-cysteine + L-Cysteine <=> [Enzyme]-S-sulfanylcysteine + L-Alanine (R07460, EC 2.8.1.7). Catalysed by cysteine desulfurase: N234_05460, N234_22465.
* Reduced FMN => Dimethylbenzimidazole. Reduced FMN + Oxygen <=> Dimethylbenzimidazole + D-Erythrose 4-phosphate + H2O (R09083, EC 1.13.11.79). Catalysed by 5,6-dimethylbenzimidazole synthase: N234_09705.
* 7,8-Dihydrobiopterin => Tetrahydrobiopterin. Tetrahydrobiopterin + NADP+ <=> 7,8-Dihydrobiopterin + NADPH + H+ (R11765, EC 1.5.1.3). Catalysed by dihydrofolate reductase: N234_15285.
* THF-polyglutamate <=> THF-polyglutamate. ATP + THF-polyglutamate(n) + L-Glutamate <=> ADP + Orthophosphate + THF-polyglutamate(n+1) (R04241, EC 6.3.2.17). Catalysed by dihydrofolate synthase / folylpolyglutamate synthase: N234_14810.

Other genes on the map
* N234_33120: lipid carrier protein [K24843]

Modules complete in this genome
* Tetrahydrofolate biosynthesis, GTP => THF (M00126)
* Adenine ribonucleotide biosynthesis, IMP => ADP,ATP (M00049)
* Pyrimidine ribonucleotide biosynthesis, UMP => UDP/UTP,CDP/CTP (M00052)
* NAD biosynthesis, aspartate => quinolinate => NAD (M00115)
* Glutathione biosynthesis, glutamate => glutathione (M00118)
* Pantothenate biosynthesis, valine/L-aspartate => pantothenate (M00119)
* Coenzyme A biosynthesis, pantothenate => CoA (M00120)
* Heme biosynthesis, plants and bacteria, glutamate => heme (M00121)
* Cobalamin biosynthesis, cobyrinate a,c-diamide => cobalamin (M00122)
* Biotin biosynthesis, pimeloyl-ACP/CoA => biotin (M00123)
* Lipoic acid biosynthesis, plants and bacteria, octanoyl-ACP => dihydrolipoyl-E2/H (M00881)
* Molybdenum cofactor biosynthesis, GTP => molybdenum cofactor (M00880)
* Ubiquinone biosynthesis, O2-independent, prokaryotes, chorismate (+ polyprenyl-PP) => ubiquinol (M00989)
